One subsystem of The Consensus Genome-Scale Metabolic Model of Yeast (hongzhonglu/digital_cell_course), a genome-scale metabolic model of Saccharomyces cerevisiae S288C: 11 reactions and 12 genes.

1. 3-methyl-2-oxobutanoate decarboxylase, EC 4.1.1.-, 4.1.1.1, 4.1.1.43, 4.1.1.74
   3-methyl-2-oxobutanoate + H+ -> carbon dioxide + isobutyraldehyde  (cytoplasm)
   Genes: PDC6 or PDC1 or PDC5
   Evidence: PMID 12902239

2. aldehyde dehydrogenase (isobutyl alcohol, NAD), EC 1.1.1.-, 1.1.1.1, 1.1.1.284
   H+ + isobutyraldehyde + NADH -> isobutanol + NAD  (cytoplasm)
   Genes: ADH5 or SFA1 or ADH1
   Evidence: PMID 12702265

3. aldehyde dehydrogenase (isobutyl alcohol, NADP), EC 1.1.1.2
   H+ + isobutyraldehyde + NADPH -> isobutanol + NADP(+)  (cytoplasm)
   Genes: ADH7 or ADH6
   Evidence: PMID 11742541, 12423374

4. 3-methyl-2-oxopentanoate decarboxylase, EC 4.1.1.-, 4.1.1.1, 4.1.1.43, 4.1.1.74
   (S)-3-methyl-2-oxopentanoate + H+ -> 2-methylbutanal + carbon dioxide  (cytoplasm)
   Genes: THI3 or PDC6 or PDC1 or PDC5
   Evidence: PMID 12902239

5. aldehyde dehydrogenase (2-methylbutanol, NAD), EC 1.1.1.-, 1.1.1.1, 1.1.1.284
   2-methylbutanal + H+ + NADH -> 2-methylbutanol + NAD  (cytoplasm)
   Genes: ADH5 or SFA1 or ADH1
   Evidence: PMID 12702265

6. aldehyde dehydrogenase (2-methylbutanol, NADP), EC 1.1.1.-, 1.1.1.2
   2-methylbutanal + H+ + NADPH -> 2-methylbutanol + NADP(+)  (cytoplasm)
   Genes: ADH7 or YPR1 or ADH6
   Evidence: PMID 12210903, 12423374

7. aldehyde dehydrogenase (2-methylbutanol, NAD), EC 1.1.1.1
   2-methylbutanal + H+ + NADH -> 2-methylbutanol + NAD  (mitochondrion)
   Genes: ADH4 or ADH3
   Evidence: PMID 12499363

8. aldehyde dehydrogenase (isoamyl alcohol, NAD), EC 1.1.1.-, 1.1.1.1, 1.1.1.284
   3-methylbutanal + H+ + NADH -> isoamylol + NAD  (cytoplasm)
   Genes: ADH5 or SFA1 or ADH1
   Evidence: PMID 12702265
   Note: MetaNetX ID curated (PR #220)

9. aldehyde dehydrogenase (isoamyl alcohol, NAD), EC 1.1.1.1
   3-methylbutanal + H+ + NADH -> isoamylol + NAD  (mitochondrion)
   Genes: ADH4 or ADH3
   Evidence: PMID 12499363
   Note: MetaNetX ID curated (PR #220)

10. aldehyde dehydrogenase (isoamyl alcohol, NADP), EC 1.1.1.2
   3-methylbutanal + H+ + NADPH -> isoamylol + NADP(+)  (cytoplasm)
   Genes: ADH7 or ADH6
   Evidence: PMID 11742541, 12423374
   Note: MetaNetX ID curated (PR #220)

11. aldehyde dehydrogenase (isobutyl alcohol, NAD), EC 1.1.1.1
   H+ + isobutyraldehyde + NADH -> isobutanol + NAD  (mitochondrion)
   Genes: ADH4 or ADH3
   Evidence: PMID 12499363

Genes: PDC6, PDC1, PDC5, THI3, ADH5, SFA1, ADH1, ADH4, ADH3, ADH7, YPR1, ADH6

Subsystem: Complex alcohol metabolism